Pathway: Teichoic acid biosynthesis - Blattabacterium sp. (Blaberus giganteus)
KEGG pathway bbg00552
Organism: Blattabacterium sp. (Blaberus giganteus) (Prokaryotes > Bacteria > Bacteroidota > Blattabacterium)
Projected from a reference pathway through KEGG orthologs, so not all of it need apply to this organism.
Class: Metabolism > Glycan biosynthesis and metabolism

## Reactions
* di-trans,poly-cis-Undecaprenyl diphosphate => di-trans,poly-cis-Undecaprenyl phosphate. di-trans,poly-cis-Undecaprenyl diphosphate + H2O <=> di-trans,poly-cis-Undecaprenyl phosphate + Orthophosphate (R05627, EC 3.6.1.27). Catalysed by undecaprenyl-diphosphatase: bacA (BGIGA_273).
